One subsystem of AGORA2 Carnobacterium maltaricum DSM 20722, a genome-scale metabolic model of Carnobacterium maltaricum DSM 20722, version 2.01: 13 reactions and 16 genes.
Reactions are grouped by the subsystem they have in other AGORA2 strains.

1. 5-deoxyadenosine nuclosidase
   5-Deoxyadenosine + H2O → 5-deoxyribose + Adenine  (cytoplasm)

2. acetylornithine transaminase, EC 2.6.1.11
   N(2)-acetyl-L-ornithine + 2-Oxoglutarate ⇌ 2-acetamido-5-oxopentanoate + L-glutamate  (cytoplasm)
   Genes: IV75_RS01775
   MetaNetX MNXR30610

3. glutamate 5-kinase, EC 2.7.2.11
   ATP + L-glutamate → ADP + L-Glutamate 5-phosphate  (cytoplasm)
   Genes: IV75_RS14660
   MetaNetX MNXR32778

4. Glutamate-5-semialdehyde dehydrogenase, reversible, EC 1.2.1.41
   L-Glutamate 5-phosphate + H+ + NADPH ⇌ L-Glutamate 5-semialdehyde + NADP+ + phosphate  (cytoplasm)
   Genes: IV75_RS14665
   MetaNetX MNXR2454

5. ornithine transacetylase, EC 2.3.1.35
   N(2)-acetyl-L-ornithine + L-glutamate ⇌ N-acetyl-L-glutamate(2-) + Ornithine  (cytoplasm)
   Genes: IV75_RS01765
   MetaNetX MNXR32051

6. acetylglutamate kinase, EC 2.7.2.8
   N-acetyl-L-glutamate(2-) + ATP → N-acetyl-L-gamma-glutamyl phosphate(3-) + ADP  (cytoplasm)
   Genes: IV75_RS01770
   MetaNetX MNXR382

7. Arginine deiminase, EC 3.5.3.6
   L-arginine + H2O → L-citrulline + Ammonium  (cytoplasm)
   Genes: IV75_RS04480
   MetaNetX MNXR81722

8. Carbamate kinase, EC 2.7.2.2
   ATP + CO2 + Ammonium ⇌ ADP + Carbamoyl phosphate + 2 H+  (cytoplasm)
   Genes: IV75_RS04495 or IV75_RS02460
   MetaNetX MNXR81878

9. L-Erythro-4-Hydroxyglutamate:2-Oxoglutarate Aminotransferase, EC 2.6.1.1
   2-Oxoglutarate + erythro-4-hydroxy-L-glutamate(1-) → 4-hydroxy-2-oxoglutarate(2-) + L-glutamate  (cytoplasm)
   Genes: IV75_RS04625 or IV75_RS01800 or IV75_RS09280
   MetaNetX MNXR33771

10. 2-dehydro-3-deoxy-phosphogluconate aldolase, EC 4.1.2.14
   4-hydroxy-2-oxoglutarate(2-) ⇌ glyoxylate + Pyruvate  (cytoplasm)
   Genes: IV75_RS02955 and (IV75_RS14700 or IV75_RS02955)
   MetaNetX MNXR1487

11. methylthioadenosine nucleosidase, EC 3.2.2.16
   5-Methylthioadenosine + H2O → 5-Methylthio-D-ribose + Adenine  (cytoplasm)
   Genes: IV75_RS00250 and IV75_RS00250
   MetaNetX MNXR3638

12. L-ProlineNADP+ 5-oxidoreductase, EC 1.5.1.2
   NADP+ + L-proline ⇌ 1-Pyrroline-5-carboxylate + 2 H+ + NADPH  (cytoplasm)
   Genes: IV75_RS00990 or IV75_RS16275
   MetaNetX MNXR7299

13. L-ProlineNAD+ 5-Oxidoreductase, EC 1.5.1.2, 1.5.99.8
   NAD+ + L-proline → 1-Pyrroline-5-carboxylate + 2 H+ + NADH  (cytoplasm)
   Genes: IV75_RS00990 or IV75_RS16275
   Rhea 14108; KEGG R01248; MetaNetX MNXR102303

Genes: IV75_RS01770, IV75_RS01775, IV75_RS04480, IV75_RS04495, IV75_RS02460, IV75_RS02955, IV75_RS14700, IV75_RS04625, IV75_RS01800, IV75_RS09280, IV75_RS14665, IV75_RS14660, IV75_RS00250, IV75_RS01765, IV75_RS00990, IV75_RS16275

Subsystem: Arginine and proline metabolism